One subsystem of output (mishakula-group/BioEMMA_article), a genome-scale metabolic model of an organism or community that the file does not name: 3 reactions and 1 gene.

1. rxn04674, EC 2.1.1.163
   S-Adenosyl-L-methionine + Demethylphylloquinone → H+ + S-Adenosyl-homocysteine + Vitamin K1  (cytosol)
   Genes: BJKHBEAE_03108

2. S-adenosylmethione:2-demthylmenaquinole methyltransferase (menaquinone 8), EC 2.1.1.163
   S-Adenosyl-L-methionine + 2-Demethylmenaquinol 8 → H+ + S-Adenosyl-homocysteine + Menaquinol 8  (cytosol)
   Genes: BJKHBEAE_03108

3. RXN-9220, EC 2.1.1.163
   S-Adenosyl-L-methionine + 2-[(2E,6E,10E,14E,18E)-3,7,11,15,19,23-hexamethyltetracosa-2,6,10,14,18,22-hexaen-1-yl]naphthalene-1,4-diol → H+ + S-Adenosyl-homocysteine + Menaquinol6  (cytosol)
   Genes: BJKHBEAE_03108

Subsystem: menaquinol-9 biosynthesis